Inositol phosphate metabolism - Bacillus sp. Pc3
KEGG pathway bacp00562
Organism: Bacillus sp. Pc3 (Prokaryotes > Bacteria > Bacilli > Bacillus)
Genes are placed on KEGG's reference pathway by orthology. The organism may not use every step.
Class: Metabolism > Carbohydrate metabolism

[Reactions]
* 1D-myo-Inositol 3-phosphate => myo-Inositol. 1D-myo-Inositol 3-phosphate + H2O <=> myo-Inositol + Orthophosphate (R01187, EC 3.1.3.25). Catalysed by myo-inositol-1(or 4)-monophosphatase: SB24_08760, SB24_02430.
* Inositol 1-phosphate => myo-Inositol. Inositol 1-phosphate + H2O <=> myo-Inositol + Orthophosphate (R01185, EC 3.1.3.25). Catalysed by myo-inositol-1(or 4)-monophosphatase: SB24_08760, SB24_02430.
* myo-Inositol <=> 2,4,6/3,5-Pentahydroxycyclohexanone. myo-Inositol + NAD+ <=> 2,4,6/3,5-Pentahydroxycyclohexanone + NADH + H+ (R01183, EC 1.1.1.18). Catalysed by myo-inositol 2-dehydrogenase / D-chiro-inositol 1-dehydrogenase: SB24_10400.
* 2,4,6/3,5-Pentahydroxycyclohexanone <=> 3D-3,5/4-Trihydroxycyclohexane-1,2-dione. 2,4,6/3,5-Pentahydroxycyclohexanone <=> 3D-3,5/4-Trihydroxycyclohexane-1,2-dione + H2O (R02782, EC 4.2.1.44). Catalysed by inosose dehydratase: SB24_10390.
* 3D-3,5/4-Trihydroxycyclohexane-1,2-dione => 5-Deoxy-D-glucuronate. 3D-3,5/4-Trihydroxycyclohexane-1,2-dione + H2O <=> 5-Deoxy-D-glucuronate (R08603, EC 3.7.1.22). Catalysed by 3D-(3,5/4)-trihydroxycyclohexane-1,2-dione acylhydrolase (decyclizing): SB24_10385.
* 5-Deoxy-D-glucuronate <=> 2-Deoxy-5-keto-D-gluconic acid (R08503, EC 5.3.1.30). Catalysed by 5-deoxy-glucuronate isomerase: SB24_10375.
* 2-Deoxy-5-keto-D-gluconic acid => 2-Deoxy-5-keto-D-gluconic acid 6-phosphate. 2-Deoxy-5-keto-D-gluconic acid + ATP <=> 2-Deoxy-5-keto-D-gluconic acid 6-phosphate + ADP (R05661, EC 2.7.1.92). Catalysed by 5-dehydro-2-deoxygluconokinase: SB24_10380.
* 2-Deoxy-5-keto-D-gluconic acid 6-phosphate => Glycerone phosphate + 3-Oxopropanoate. 2-Deoxy-5-keto-D-gluconic acid 6-phosphate <=> 3-Oxopropanoate + Glycerone phosphate (R05378, EC 4.1.2.29). Catalysed by 6-phospho-5-dehydro-2-deoxy-D-gluconate aldolase: SB24_10415.
* 3-Oxopropanoate => Acetyl-CoA. 3-Oxopropanoate + CoA + NAD+ <=> Acetyl-CoA + CO2 + NADH + H+ (R00705, EC 1.2.1.18, 1.2.1.27). Catalysed by malonate-semialdehyde dehydrogenase (acetylating) / methylmalonate-semialdehyde dehydrogenase: SB24_10370.
* 3-Oxopropanoate => Acetyl-CoA. 3-Oxopropanoate + CoA + NADP+ <=> Acetyl-CoA + CO2 + NADPH + H+ (R00706, EC 1.2.1.18). Catalysed by malonate-semialdehyde dehydrogenase (acetylating) / methylmalonate-semialdehyde dehydrogenase: SB24_10370.
* Glycerone phosphate => D-Glyceraldehyde 3-phosphate. D-Glyceraldehyde 3-phosphate <=> Glycerone phosphate (R01015, EC 5.3.1.1). Catalysed by triosephosphate isomerase (TIM): tpiA (SB24_13110).
* myo-Inositol 4-phosphate => myo-Inositol. myo-Inositol 4-phosphate + H2O <=> myo-Inositol + Orthophosphate (R01186, EC 3.1.3.25). Catalysed by myo-inositol-1(or 4)-monophosphatase: SB24_08760, SB24_02430.
* Phytic acid => D-myo-Inositol 1,2,4,5,6-pentakisphosphate. Phytic acid + H2O <=> D-myo-Inositol 1,2,4,5,6-pentakisphosphate + Orthophosphate (R03371, EC 3.1.3.8). Catalysed by 3-phytase: SB24_18875.
* 1D-chiro-Inositol <=> 1-Keto-D-chiro-inositol. 1D-chiro-Inositol + NAD+ <=> 1-Keto-D-chiro-inositol + NADH + H+ (R09951, EC 1.1.1.369). Catalysed by myo-inositol 2-dehydrogenase / D-chiro-inositol 1-dehydrogenase: SB24_10400.
* 1-Keto-D-chiro-inositol <=> 2,4,6/3,5-Pentahydroxycyclohexanone (R09952, EC 5.3.99.11). Catalysed by 2-keto-myo-inositol isomerase: SB24_10410.
* scyllo-Inositol <=> 2,4,6/3,5-Pentahydroxycyclohexanone. scyllo-Inositol + NADP+ <=> 2,4,6/3,5-Pentahydroxycyclohexanone + NADPH + H+ (R09954, EC 1.1.1.371, 1.1.1.-). Catalysed by scyllo-inositol 2-dehydrogenase (NADP+): SB24_13380; scyllo-inositol 2-dehydrogenase (NADP+): SB24_14615.

[Compounds on the reference map, across all species]
Acetyl-CoA; D-Glucose 6-phosphate; Glycerone phosphate; D-Glyceraldehyde 3-phosphate; myo-Inositol; D-Glucuronate; 3-Oxopropanoate; D-Tagaturonate; 1,2-Diacyl-sn-glycerol; 2,4,6/3,5-Pentahydroxycyclohexanone; Inositol 1-phosphate; 1-Phosphatidyl-D-myo-inositol; Phytic acid; 1D-myo-Inositol 1,4-bisphosphate; 1D-myo-Inositol 1,3,4-trisphosphate; D-myo-Inositol 1,4,5-trisphosphate; 1D-myo-Inositol 1,3,4,5-tetrakisphosphate; 1-Phosphatidyl-1D-myo-inositol 4-phosphate; 1D-myo-Inositol 1,3,4,5,6-pentakisphosphate; myo-Inositol 4-phosphate; D-Bornesitol; L-Bornesitol; 1D-myo-Inositol 3-phosphate; D-myo-Inositol 1,3-bisphosphate; D-myo-Inositol 3,4-bisphosphate; 3D-3,5/4-Trihydroxycyclohexane-1,2-dione; 1D-myo-Inositol 1,3,4,6-tetrakisphosphate; 1D-myo-Inositol 3,4,5,6-tetrakisphosphate; 1-Phosphatidyl-1D-myo-inositol 3-phosphate; D-myo-Inositol 1,2,4,5,6-pentakisphosphate; Inositol 1,2,3,5,6-pentakisphosphate; 1-Phosphatidyl-D-myo-inositol 4,5-bisphosphate; Phosphatidylinositol-3,4,5-trisphosphate; scyllo-Inositol; 2-Deoxy-5-keto-D-gluconic acid; 2-Deoxy-5-keto-D-gluconic acid 6-phosphate; 1-Phosphatidyl-1D-myo-inositol 3,4-bisphosphate; 1D-myo-Inositol 1,4,5,6-tetrakisphosphate; 1-Phosphatidyl-1D-myo-inositol 3,5-bisphosphate; 1-Phosphatidyl-1D-myo-inositol 5-phosphate; 5-Deoxy-D-glucuronate; CDP-1L-myo-inositol; Bis(1L-myo-inositol)-3,1'-phosphate 1-phosphate; 1D-chiro-Inositol; 1-Keto-D-chiro-inositol; 3-Dehydro-scyllo-inosose; 5-Dehydro-L-gluconate

[Related pathways]
* Glycolysis / Gluconeogenesis; Citrate cycle (TCA cycle); Pentose and glucuronate interconversions; Glycerophospholipid metabolism
